One subsystem of AGORA2 Bifidobacterium mongoliense DSM 21395, a genome-scale metabolic model of Bifidobacterium mongoliense DSM 21395, version 2.01: 9 reactions and 11 genes.

1. 2-Hydroxybutyrate:NAD+ Oxidoreductase, EC 1.1.1.27
   2-Hydroxybutyrate + NAD+ <=> 2-Oxobutanoate + H+ + NADH  (cytosol)
   Genes: g.239961.CDS.1694

2. 2-Oxobutanoate formate lyase, EC 2.3.1.54
   2-Oxobutanoate + CoA => Formate + Propanoyl-CoA  (cytosol)
   Genes: g.239961.CDS.418

3. Phosphate acetyltransferase, EC 2.3.1.8
   phosphate + Propanoyl-CoA => CoA + Propanoyl phosphate  (cytosol)
   Genes: g.239961.CDS.304

4. Propionate kinase, EC 2.7.2.1
   ADP + Propanoyl phosphate <=> ATP + Propionate  (cytosol)
   Genes: g.239961.CDS.311

5. S 2 Methyl 3 oxopropanoyl CoA pyruvate carboxyltransferase
   (S)-methylmalonyl-CoA(5-) + Pyruvate <=> Oxaloacetate + Propanoyl-CoA  (cytosol)
   Genes: g.239961.CDS.1760

6. Malonyl CoA pyruvate carboxytransferase
   Malonyl-CoA + Pyruvate <=> Acetyl-CoA + Oxaloacetate  (cytosol)
   Genes: g.239961.CDS.1760

7. Acetoacetyl Coenzyme A:Acetate Coa-Transferase, EC 6.2.1.16
   Acetoacetate + ATP + CoA => Acetoacetyl-CoA + AMP + Diphosphate  (cytosol)
   Genes: unknown gene and (g.239961.CDS.697 or g.239961.CDS.1068 or g.239961.CDS.1138 or g.239961.CDS.1520)

8. 2-Methylisocitrate Dehydratase, EC 4.2.1.99
   (Z)-but-2-ene-1,2,3-tricarboxylate + H2O <=> (2S,3R)-3-hydroxybutane-1,2,3-tricarboxylate  (cytosol)
   Genes: g.239961.CDS.1725

9. 3-Oxopropanoate:NADP+ oxidoreductase (decarboxylating, CoA-acetylating)
   CoA + 3-oxopropanoate + NADP+ <=> H+ + Malonyl-CoA + NADPH  (cytosol)
   Genes: g.239961.CDS.660

Genes: g.239961.CDS.1694, g.239961.CDS.697, g.239961.CDS.1068, g.239961.CDS.1138, g.239961.CDS.1520, g.239961.CDS.1760, g.239961.CDS.1725, g.239961.CDS.660, g.239961.CDS.418, g.239961.CDS.311, g.239961.CDS.304

Subsystem: Propanoate metabolism